D-Amino acid metabolism - Weissella ceti WS105
KEGG pathway wci00470
Organism: Weissella ceti WS105 (Prokaryotes > Bacteria > Bacilli > Weissella)
Derived from the reference map by orthology, which does not show that the pathway is active here.
Class: Metabolism > Metabolism of other amino acids

[Reactions]
- L-Alanine <=> D-Alanine (R00401, EC 5.1.1.1). Catalysed by alanine racemase: WS105_0065.
- D-Alanine => D-Alanyl-D-alanine. ATP + 2 D-Alanine <=> ADP + Orthophosphate + D-Alanyl-D-alanine (R01150, EC 6.3.2.4). Catalysed by D-alanine-D-alanine ligase: WS105_0986.
- D-Alanine => O-D-Alanyl-poly(ribitol phosphate). ATP + D-Alanine + Poly(ribitol phosphate) <=> AMP + Diphosphate + O-D-Alanyl-poly(ribitol phosphate) (R02718, EC 6.1.1.13). Catalysed by D-alanine--poly(phosphoribitol) ligase subunit 1: WS105_0752; D-alanine--poly(phosphoribitol) ligase subunit 2: WS105_0750.
- D-Glutamine => D-Glutamate. D-Glutamine + H2O <=> D-Glutamate + Ammonia (R01579, EC 3.5.1.2). Catalysed by phosphoribosylformylglycinamidine synthase subunit PurQ / glutaminase: WS105_0744.
- D-Glutamate => UDP-N-acetylmuramoyl-L-alanyl-D-glutamate. ATP + UDP-N-acetylmuramoyl-L-alanine + D-Glutamate <=> ADP + Orthophosphate + UDP-N-acetylmuramoyl-L-alanyl-D-glutamate (R02783, EC 6.3.2.9). Catalysed by UDP-N-acetylmuramoylalanine--D-glutamate ligase: WS105_0298.
- L-Glutamate <=> D-Glutamate (R00260, EC 5.1.1.3). Catalysed by glutamate racemase: WS105_0423.
